One subsystem of bigg_universe (cdanielmachado/carveme), a genome-scale metabolic model of an organism or community that the file does not name: 3 reactions.
The model file names no subsystems; reactions are grouped by the subsystem or pathway that their identifiers have in BiGG, VMH, KEGG or MetaCyc, so a group may be only a fragment of its pathway.

- (Gal)2-Xyl-L-Ser (protein) + UDP-D-glucuronate <=> Chondroitin sulfate/heparan sulfate linkage region (GlcA-(Gal)2-Xyl-L-Ser (protein)) + H+ + UDP in the golgi apparatus. UDP-D-glucuronate:galactosylgalactosylxylose glucuronosyltransferase, Golgi apparatus, no gene assigned.
- Chondroitin sulfate/heparan sulfate linkage region (GlcA-(Gal)2-Xyl-L-Ser (protein)) + UDP-N-acetyl-D-galactosamine <=> Chondroitin sulfate precursor (GalNAc-GlcA-(Gal)2-Xyl-L-Ser (protein)) + H+ + UDP in the golgi apparatus. UDPGal-chondroitin acetylgalactosaminyltransferase I, Golgi, no gene assigned.
- Chondroitin sulfate/heparan sulfate linkage region (GlcA-(Gal)2-Xyl-L-Ser (protein)) + UDP-N-acetyl-D-glucosamine <=> H+ + Heparan sulfate, precursor 1 + UDP in the golgi apparatus. Alpha-N-acetylglucosaminyltransferase I, Golgi apparatus, no gene assigned.

Subsystem: CHONDROITIN SYNTHESIS